One subsystem of iGC535 (cristalzucsd/Nitrosomonaseuropaea), a genome-scale metabolic model of an organism or community that the file does not name: 3 reactions and 16 genes.
The model file names no subsystems; reactions are grouped by the subsystem or pathway that their identifiers have in BiGG, VMH, KEGG or MetaCyc, so a group may be only a fragment of its pathway.

reaction | equation | compartment | EC | gene rule | PMID
Clostridium ljungdahlii biomass objective function (iAF1xxx) - WT - with 46.666 GAM estimate | 0.000202349 10-Formyltetrahydrofolate [cytosol] + 0.000202349 5-Methyltetrahydrofolate [cytosol] + 0.000253163 Acetyl-CoA [cytosol] + 0.000202349 Adenosylcobalamin [cytosol] + 0.381044 L-Alanine [cytosol] + 0.000202349 S-Adenosyl-L-methionine [cytosol] + 0.264721 L-Arginine [cytosol] + 0.148704 L-Asparagine [cytosol] + 0.218987 L-Aspartate [cytosol] + 46.7141 ATP [cytosol] + 1.81479e-06 Biotin [cytosol] + 0.00462589 Calcium [cytosol] + 0.000202349 Chorismate [cytosol] + 0.00462589 Chloride [cytosol] + 0.00242183 Cardiolipin (tetratetradecanoyl, n-C14:0) [cytosol] + 0.00731087 Cardiolipin (tetrahexadecanoyl, n-C16:0) [cytosol] + 0.0107054 Cardiolipin (tetrahexadec-9-enoyl, n-C16:1) [cytosol] + 0.000427382 Cardiolipin (tetraoctadec-11-enoyl, n-C18:1) [cytosol] + 0.000151535 CoA [cytosol] + 2.26848e-05 Co2+ [cytosol] + 0.0367349 CTP [cytosol] + 0.000629731 Copper [cytosol] + 0.0419466 L-Cysteine [cytosol] + 0.026466 DATP [cytosol] + 0.0118905 DCTP [cytosol] + 0.0118905 DGTP [cytosol] + 0.026466 DTTP [cytosol] + 0.000202349 FAD [cytosol] + 0.012542 Fe2+ [cytosol] + 0.177327 L-Glutamine [cytosol] + 0.246431 L-Glutamate [cytosol] + 0.29781 Glycine [cytosol] + 0.0591848 GTP [cytosol] + 42.656 H2O [cytosol] + 0.103064 L-Histidine [cytosol] + 0.263968 L-Isoleucine [cytosol] + 0.173475 Potassium [cytosol] + 0.438552 L-Leucine [cytosol] + 0.16992 L-Lysine [cytosol] + 2.81292e-05 Malonyl CoA [cytosol] + 0.100594 L-Methionine [cytosol] + 0.00770922 Magnesium [cytosol] + 0.000202349 5,10-Methylenetetrahydrofolate [cytosol] + 0.000614306 Manganese [cytosol] + 6.35176e-06 Molybdate [cytosol] + 0.00585904 Two linked disacharide tetrapeptide murein units (uncrosslinked, middle of chain) [extracellular space] + 0.00593254 Two disacharide linked murein units, tetrapeptide corsslinked tetrapeptide (A2pm->D-ala) (middle of chain) [extracellular space] + 0.000732267 Three disacharide linked murein units (tetrapeptide crosslinked tetrapeptide (A2pm->D-ala) & tetrapeptide corsslinked tetrapeptide (A2pm->D-ala)) (middle of chain) [extracellular space] + 0.00162151 NAD+ [cytosol] + 4.08327e-05 NADH [cytosol] + 0.000101628 NADP+ [cytosol] + 0.000303977 NADPH [cytosol] + 0.0115647 Ammonium [cytosol] + 0.0363366 Phosphatidylethanolamine (ditetradecanoyl, n-C14:0) [cytosol] + 0.109669 Phosphatidylethanolamine (dihexadecanoyl, n-C16:0) [cytosol] + 0.16059 Phosphatidylethanolamine (dihexadec-9enoyl, n-C16:1) [cytosol] + 0.00641527 Phosphatidylethanolamine (dioctadec-11-enoyl, n-C18:1) [cytosol] + 0.00872005 Phosphatidylglycerol (ditetradecanoyl, n-C14:0) [cytosol] + 0.026319 Phosphatidylglycerol (dihexadecanoyl, n-C16:0) [cytosol] + 0.0385406 Phosphatidylglycerol (dihexadec-9-enoyl, n-C16:1) [cytosol] + 0.00153894 Phosphatidylglycerol (dioctadec-11-enoyl, n-C18:1) [cytosol] + 0.161805 L-Phenylalanine [cytosol] + 0.190096 L-Proline [cytosol] + 0.000202349 Pyridoxal 5'-phosphate [cytosol] + 0.000202349 Riboflavin [cytosol] + 0.251259 L-Serine [cytosol] + 0.00385461 Sulfate [cytosol] + 0.0140038 Glycerol teichoic acid (n=25), unlinked, D-ala (specific CL) [cytosol] + 0.000202349 5,6,7,8-Tetrahydrofolate [cytosol] + 0.000202349 Thiamine diphosphate [cytosol] + 0.226998 L-Threonine [cytosol] + 0.0560822 L-Tryptophan [cytosol] + 0.117348 L-Tyrosine [cytosol] + 4.99067e-05 Undecaprenyl diphosphate [cytosol] + 0.0396513 UTP [cytosol] + 0.276297 L-Valine [cytosol] + 0.000302162 Zinc [cytosol] => 46.666 ADP [cytosol] + 46.666 H+ [cytosol] + 46.6618 Phosphate [cytosol] + 0.286968 Diphosphate [cytosol] | several | - | - | -
ATP maintenance requirement | ATP + H2O => ADP + H+ + Phosphate | cytosol | 3.6.1.15, 3.6.1.3, 3.6.1.5 | - | -
Nucleoside-triphosphatase (ATP) | ATP + H2O => ADP + H+ + Phosphate | cytosol | 3.6.1.15, 3.6.1.3, 3.6.1.5 | (ALW85_RS01010 and ALW85_RS01100 and ALW85_RS01105 and ALW85_RS07705 and ALW85_RS09640) or ALW85_RS05315 or ALW85_RS06320 or ALW85_RS03035 or (ALW85_RS01040 and ALW85_RS01045 and ALW85_RS01050 and ALW85_RS01055 and ALW85_RS01060 and ALW85_RS01065 and ALW85_RS01070 and ALW85_RS01075) | -

Genes: ALW85_RS01010, ALW85_RS01100, ALW85_RS01105, ALW85_RS07705, ALW85_RS09640, ALW85_RS05315, ALW85_RS06320, ALW85_RS03035, ALW85_RS01040, ALW85_RS01045, ALW85_RS01050, ALW85_RS01055, ALW85_RS01060, ALW85_RS01065, ALW85_RS01070, ALW85_RS01075

Subsystem: Biomass and maintenance functions